modelSCE_SOD (edkerk/pcSecYeastSpecies): Transport (part 7 of 43)
Organism: Saccharomyces cerevisiae S288C
9744 reactions and 290 genes.
The model file names no subsystems; reactions are grouped by the subsystem or pathway that their identifiers have in BiGG, VMH, KEGG or MetaCyc, so a group may be only a fragment of its pathway.

- phosphatidate (1-16:0, 2-16:1) [cell envelope] <=> phosphatidate (1-16:0, 2-16:1) [endoplasmic reticulum membrane]. phosphatidate (1-16:0, 2-16:1) transport, cell envelope-ER membrane, no gene assigned.
- phosphatidate (1-16:0, 2-16:1) [endoplasmic reticulum membrane] <=> phosphatidate (1-16:0, 2-16:1) [mitochondrial membrane]. phosphatidate (1-16:0, 2-16:1) transport, ER membrane-mitochondrial membrane, no gene assigned.
- phosphatidate (1-16:0, 2-16:1) [endoplasmic reticulum membrane] <=> phosphatidate (1-16:0, 2-16:1) [Golgi membrane]. phosphatidate (1-16:0, 2-16:1) transport, ER membrane-Golgi membrane, no gene assigned.
- phosphatidate (1-16:0, 2-16:1) [endoplasmic reticulum membrane] <=> phosphatidate (1-16:0, 2-16:1) [vacuolar membrane]. phosphatidate (1-16:0, 2-16:1) transport, ER membrane-vacuolar membrane, no gene assigned.
- phosphatidate (1-16:0, 2-16:1) [endoplasmic reticulum membrane] => 0.256429 C16:0 chain [cytoplasm] + 0.254413 C16:1 chain [cytoplasm] + 0.64487 phosphatidate backbone [endoplasmic reticulum membrane]. phosphatidate (1-16:0, 2-16:1) [endoplasmic reticulum membrane] SLIME rxn, no gene assigned.
- phosphatidate (1-16:1, 2-16:1) [cell envelope] <=> phosphatidate (1-16:1, 2-16:1) [endoplasmic reticulum membrane]. phosphatidate (1-16:1, 2-16:1) transport, cell envelope-ER membrane, no gene assigned.
- phosphatidate (1-16:1, 2-16:1) [endoplasmic reticulum membrane] <=> phosphatidate (1-16:1, 2-16:1) [mitochondrial membrane]. phosphatidate (1-16:1, 2-16:1) transport, ER membrane-mitochondrial membrane, no gene assigned.
- phosphatidate (1-16:1, 2-16:1) [endoplasmic reticulum membrane] <=> phosphatidate (1-16:1, 2-16:1) [Golgi membrane]. phosphatidate (1-16:1, 2-16:1) transport, ER membrane-Golgi membrane, no gene assigned.
- phosphatidate (1-16:1, 2-16:1) [endoplasmic reticulum membrane] <=> phosphatidate (1-16:1, 2-16:1) [vacuolar membrane]. phosphatidate (1-16:1, 2-16:1) transport, ER membrane-vacuolar membrane, no gene assigned.
- phosphatidate (1-16:1, 2-16:1) [endoplasmic reticulum membrane] => 0.508826 C16:1 chain [cytoplasm] + 0.64487 phosphatidate backbone [endoplasmic reticulum membrane]. phosphatidate (1-16:1, 2-16:1) [endoplasmic reticulum membrane] SLIME rxn, no gene assigned.
- phosphatidate (1-18:0, 2-16:1) [cell envelope] <=> phosphatidate (1-18:0, 2-16:1) [endoplasmic reticulum membrane]. phosphatidate (1-18:0, 2-16:1) transport, cell envelope-ER membrane, no gene assigned.
- phosphatidate (1-18:0, 2-16:1) [endoplasmic reticulum membrane] <=> phosphatidate (1-18:0, 2-16:1) [mitochondrial membrane]. phosphatidate (1-18:0, 2-16:1) transport, ER membrane-mitochondrial membrane, no gene assigned.
- phosphatidate (1-18:0, 2-16:1) [endoplasmic reticulum membrane] <=> phosphatidate (1-18:0, 2-16:1) [Golgi membrane]. phosphatidate (1-18:0, 2-16:1) transport, ER membrane-Golgi membrane, no gene assigned.
- phosphatidate (1-18:0, 2-16:1) [endoplasmic reticulum membrane] <=> phosphatidate (1-18:0, 2-16:1) [vacuolar membrane]. phosphatidate (1-18:0, 2-16:1) transport, ER membrane-vacuolar membrane, no gene assigned.
- phosphatidate (1-18:0, 2-16:1) [endoplasmic reticulum membrane] => 0.284483 C18:0 chain [cytoplasm] + 0.254413 C16:1 chain [cytoplasm] + 0.67494 phosphatidate backbone [endoplasmic reticulum membrane]. phosphatidate (1-18:0, 2-16:1) [endoplasmic reticulum membrane] SLIME rxn, no gene assigned.
- phosphatidate (1-18:1, 2-16:1) [cell envelope] <=> phosphatidate (1-18:1, 2-16:1) [endoplasmic reticulum membrane]. phosphatidate (1-18:1, 2-16:1) transport, cell envelope-ER membrane, no gene assigned.
- phosphatidate (1-18:1, 2-16:1) [endoplasmic reticulum membrane] <=> phosphatidate (1-18:1, 2-16:1) [mitochondrial membrane]. phosphatidate (1-18:1, 2-16:1) transport, ER membrane-mitochondrial membrane, no gene assigned.
- phosphatidate (1-18:1, 2-16:1) [endoplasmic reticulum membrane] <=> phosphatidate (1-18:1, 2-16:1) [Golgi membrane]. phosphatidate (1-18:1, 2-16:1) transport, ER membrane-Golgi membrane, no gene assigned.
- phosphatidate (1-18:1, 2-16:1) [endoplasmic reticulum membrane] <=> phosphatidate (1-18:1, 2-16:1) [vacuolar membrane]. phosphatidate (1-18:1, 2-16:1) transport, ER membrane-vacuolar membrane, no gene assigned.
- phosphatidate (1-18:1, 2-16:1) [endoplasmic reticulum membrane] => 0.254413 C16:1 chain [cytoplasm] + 0.282467 C18:1 chain [cytoplasm] + 0.672924 phosphatidate backbone [endoplasmic reticulum membrane]. phosphatidate (1-18:1, 2-16:1) [endoplasmic reticulum membrane] SLIME rxn, no gene assigned.
- 1-phosphatidyl-1D-myo-inositol 4-phosphate (1-16:0, 2-16:1) [cell envelope] <=> 1-phosphatidyl-1D-myo-inositol 4-phosphate (1-16:0, 2-16:1) [endoplasmic reticulum membrane]. 1-phosphatidyl-1D-myo-inositol 4-phosphate (1-16:0, 2-16:1) transport, cell envelope-ER membrane, no gene assigned.
- 1-phosphatidyl-1D-myo-inositol 4-phosphate (1-16:1, 2-16:1) [cell envelope] <=> 1-phosphatidyl-1D-myo-inositol 4-phosphate (1-16:1, 2-16:1) [endoplasmic reticulum membrane]. 1-phosphatidyl-1D-myo-inositol 4-phosphate (1-16:1, 2-16:1) transport, cell envelope-ER membrane, no gene assigned.
- 1-phosphatidyl-1D-myo-inositol 4-phosphate (1-18:0, 2-16:1) [cell envelope] <=> 1-phosphatidyl-1D-myo-inositol 4-phosphate (1-18:0, 2-16:1) [endoplasmic reticulum membrane]. 1-phosphatidyl-1D-myo-inositol 4-phosphate (1-18:0, 2-16:1) transport, cell envelope-ER membrane, no gene assigned.
- 1-phosphatidyl-1D-myo-inositol 4-phosphate (1-18:1, 2-16:1) [cell envelope] <=> 1-phosphatidyl-1D-myo-inositol 4-phosphate (1-18:1, 2-16:1) [endoplasmic reticulum membrane]. 1-phosphatidyl-1D-myo-inositol 4-phosphate (1-18:1, 2-16:1) transport, cell envelope-ER membrane, no gene assigned.
- 1-phosphatidyl-1D-myo-inositol 4-phosphate (1-16:0, 2-18:1) [cell envelope] <=> 1-phosphatidyl-1D-myo-inositol 4-phosphate (1-16:0, 2-18:1) [endoplasmic reticulum membrane]. 1-phosphatidyl-1D-myo-inositol 4-phosphate (1-16:0, 2-18:1) transport, cell envelope-ER membrane, no gene assigned.
- 1-phosphatidyl-1D-myo-inositol 4-phosphate (1-16:1, 2-18:1) [cell envelope] <=> 1-phosphatidyl-1D-myo-inositol 4-phosphate (1-16:1, 2-18:1) [endoplasmic reticulum membrane]. 1-phosphatidyl-1D-myo-inositol 4-phosphate (1-16:1, 2-18:1) transport, cell envelope-ER membrane, no gene assigned.
- 1-phosphatidyl-1D-myo-inositol 4-phosphate (1-18:0, 2-18:1) [cell envelope] <=> 1-phosphatidyl-1D-myo-inositol 4-phosphate (1-18:0, 2-18:1) [endoplasmic reticulum membrane]. 1-phosphatidyl-1D-myo-inositol 4-phosphate (1-18:0, 2-18:1) transport, cell envelope-ER membrane, no gene assigned.
- 1-phosphatidyl-1D-myo-inositol 4-phosphate (1-18:1, 2-18:1) [cell envelope] <=> 1-phosphatidyl-1D-myo-inositol 4-phosphate (1-18:1, 2-18:1) [endoplasmic reticulum membrane]. 1-phosphatidyl-1D-myo-inositol 4-phosphate (1-18:1, 2-18:1) transport, cell envelope-ER membrane, no gene assigned.
- 1-phosphatidyl-1D-myo-inositol 4,5-bisphosphate (1-16:0, 2-16:1) [cell envelope] <=> 1-phosphatidyl-1D-myo-inositol 4,5-bisphosphate (1-16:0, 2-16:1) [endoplasmic reticulum membrane]. 1-phosphatidyl-1D-myo-inositol 4,5-bisphosphate (1-16:0, 2-16:1) transport, cell envelope-ER membrane, no gene assigned.
- 1-phosphatidyl-1D-myo-inositol 4,5-bisphosphate (1-16:1, 2-16:1) [cell envelope] <=> 1-phosphatidyl-1D-myo-inositol 4,5-bisphosphate (1-16:1, 2-16:1) [endoplasmic reticulum membrane]. 1-phosphatidyl-1D-myo-inositol 4,5-bisphosphate (1-16:1, 2-16:1) transport, cell envelope-ER membrane, no gene assigned.
- 1-phosphatidyl-1D-myo-inositol 4,5-bisphosphate (1-18:0, 2-16:1) [cell envelope] <=> 1-phosphatidyl-1D-myo-inositol 4,5-bisphosphate (1-18:0, 2-16:1) [endoplasmic reticulum membrane]. 1-phosphatidyl-1D-myo-inositol 4,5-bisphosphate (1-18:0, 2-16:1) transport, cell envelope-ER membrane, no gene assigned.
- 1-phosphatidyl-1D-myo-inositol 4,5-bisphosphate (1-18:1, 2-16:1) [cell envelope] <=> 1-phosphatidyl-1D-myo-inositol 4,5-bisphosphate (1-18:1, 2-16:1) [endoplasmic reticulum membrane]. 1-phosphatidyl-1D-myo-inositol 4,5-bisphosphate (1-18:1, 2-16:1) transport, cell envelope-ER membrane, no gene assigned.
- 1-phosphatidyl-1D-myo-inositol 4,5-bisphosphate (1-16:0, 2-18:1) [cell envelope] <=> 1-phosphatidyl-1D-myo-inositol 4,5-bisphosphate (1-16:0, 2-18:1) [endoplasmic reticulum membrane]. 1-phosphatidyl-1D-myo-inositol 4,5-bisphosphate (1-16:0, 2-18:1) transport, cell envelope-ER membrane, no gene assigned.
- 1-phosphatidyl-1D-myo-inositol 4,5-bisphosphate (1-16:1, 2-18:1) [cell envelope] <=> 1-phosphatidyl-1D-myo-inositol 4,5-bisphosphate (1-16:1, 2-18:1) [endoplasmic reticulum membrane]. 1-phosphatidyl-1D-myo-inositol 4,5-bisphosphate (1-16:1, 2-18:1) transport, cell envelope-ER membrane, no gene assigned.
- 1-phosphatidyl-1D-myo-inositol 4,5-bisphosphate (1-18:0, 2-18:1) [cell envelope] <=> 1-phosphatidyl-1D-myo-inositol 4,5-bisphosphate (1-18:0, 2-18:1) [endoplasmic reticulum membrane]. 1-phosphatidyl-1D-myo-inositol 4,5-bisphosphate (1-18:0, 2-18:1) transport, cell envelope-ER membrane, no gene assigned.
- 1-phosphatidyl-1D-myo-inositol 4,5-bisphosphate (1-18:1, 2-18:1) [cell envelope] <=> 1-phosphatidyl-1D-myo-inositol 4,5-bisphosphate (1-18:1, 2-18:1) [endoplasmic reticulum membrane]. 1-phosphatidyl-1D-myo-inositol 4,5-bisphosphate (1-18:1, 2-18:1) transport, cell envelope-ER membrane, no gene assigned.
- zymosteryl palmitoleate [endoplasmic reticulum membrane] <=> zymosteryl palmitoleate [cell envelope]. zymosteryl palmitoleate transport, ER membrane-cell envelope, no gene assigned.
- zymosteryl oleate [endoplasmic reticulum membrane] <=> zymosteryl oleate [cell envelope]. zymosteryl oleate transport, ER membrane-cell envelope, no gene assigned.
- phosphate [endoplasmic reticulum] => phosphate [endoplasmic reticulum membrane]. phosphate transport, ER-ER membrane, no gene assigned.
- 1-phosphatidyl-1D-myo-inositol 3-phosphate (1-16:0, 2-16:1) [vacuolar membrane] <=> 1-phosphatidyl-1D-myo-inositol 3-phosphate (1-16:0, 2-16:1) [Golgi membrane]. 1-phosphatidyl-1D-myo-inositol 3-phosphate (1-16:0, 2-16:1) transport, vacuolar membrane-Golgi membrane, no gene assigned.
- 1-phosphatidyl-1D-myo-inositol 3-phosphate (1-16:1, 2-16:1) [vacuolar membrane] <=> 1-phosphatidyl-1D-myo-inositol 3-phosphate (1-16:1, 2-16:1) [Golgi membrane]. 1-phosphatidyl-1D-myo-inositol 3-phosphate (1-16:1, 2-16:1) transport, vacuolar membrane-Golgi membrane, no gene assigned.
- 1-phosphatidyl-1D-myo-inositol 3-phosphate (1-18:0, 2-16:1) [vacuolar membrane] <=> 1-phosphatidyl-1D-myo-inositol 3-phosphate (1-18:0, 2-16:1) [Golgi membrane]. 1-phosphatidyl-1D-myo-inositol 3-phosphate (1-18:0, 2-16:1) transport, vacuolar membrane-Golgi membrane, no gene assigned.
- 1-phosphatidyl-1D-myo-inositol 3-phosphate (1-18:1, 2-16:1) [vacuolar membrane] <=> 1-phosphatidyl-1D-myo-inositol 3-phosphate (1-18:1, 2-16:1) [Golgi membrane]. 1-phosphatidyl-1D-myo-inositol 3-phosphate (1-18:1, 2-16:1) transport, vacuolar membrane-Golgi membrane, no gene assigned.
- 1-phosphatidyl-1D-myo-inositol 3-phosphate (1-16:0, 2-18:1) [vacuolar membrane] <=> 1-phosphatidyl-1D-myo-inositol 3-phosphate (1-16:0, 2-18:1) [Golgi membrane]. 1-phosphatidyl-1D-myo-inositol 3-phosphate (1-16:0, 2-18:1) transport, vacuolar membrane-Golgi membrane, no gene assigned.
- 1-phosphatidyl-1D-myo-inositol 3-phosphate (1-16:1, 2-18:1) [vacuolar membrane] <=> 1-phosphatidyl-1D-myo-inositol 3-phosphate (1-16:1, 2-18:1) [Golgi membrane]. 1-phosphatidyl-1D-myo-inositol 3-phosphate (1-16:1, 2-18:1) transport, vacuolar membrane-Golgi membrane, no gene assigned.
- 1-phosphatidyl-1D-myo-inositol 3-phosphate (1-18:0, 2-18:1) [vacuolar membrane] <=> 1-phosphatidyl-1D-myo-inositol 3-phosphate (1-18:0, 2-18:1) [Golgi membrane]. 1-phosphatidyl-1D-myo-inositol 3-phosphate (1-18:0, 2-18:1) transport, vacuolar membrane-Golgi membrane, no gene assigned.
- 1-phosphatidyl-1D-myo-inositol 3-phosphate (1-18:1, 2-18:1) [vacuolar membrane] <=> 1-phosphatidyl-1D-myo-inositol 3-phosphate (1-18:1, 2-18:1) [Golgi membrane]. 1-phosphatidyl-1D-myo-inositol 3-phosphate (1-18:1, 2-18:1) transport, vacuolar membrane-Golgi membrane, no gene assigned.
- 1-phosphatidyl-1D-myo-inositol 3,5-bisphosphate (1-16:0, 2-16:1) [vacuolar membrane] <=> 1-phosphatidyl-1D-myo-inositol 3,5-bisphosphate (1-16:0, 2-16:1) [cell envelope]. 1-phosphatidyl-1D-myo-inositol 3,5-bisphosphate (1-16:0, 2-16:1) transport, vacuolar membrane-cell envelope, no gene assigned.
- 1-phosphatidyl-1D-myo-inositol 3,5-bisphosphate (1-16:1, 2-16:1) [vacuolar membrane] <=> 1-phosphatidyl-1D-myo-inositol 3,5-bisphosphate (1-16:1, 2-16:1) [cell envelope]. 1-phosphatidyl-1D-myo-inositol 3,5-bisphosphate (1-16:1, 2-16:1) transport, vacuolar membrane-cell envelope, no gene assigned.
- 1-phosphatidyl-1D-myo-inositol 3,5-bisphosphate (1-18:0, 2-16:1) [vacuolar membrane] <=> 1-phosphatidyl-1D-myo-inositol 3,5-bisphosphate (1-18:0, 2-16:1) [cell envelope]. 1-phosphatidyl-1D-myo-inositol 3,5-bisphosphate (1-18:0, 2-16:1) transport, vacuolar membrane-cell envelope, no gene assigned.
- 1-phosphatidyl-1D-myo-inositol 3,5-bisphosphate (1-18:1, 2-16:1) [vacuolar membrane] <=> 1-phosphatidyl-1D-myo-inositol 3,5-bisphosphate (1-18:1, 2-16:1) [cell envelope]. 1-phosphatidyl-1D-myo-inositol 3,5-bisphosphate (1-18:1, 2-16:1) transport, vacuolar membrane-cell envelope, no gene assigned.
- 1-phosphatidyl-1D-myo-inositol 3,5-bisphosphate (1-16:0, 2-18:1) [vacuolar membrane] <=> 1-phosphatidyl-1D-myo-inositol 3,5-bisphosphate (1-16:0, 2-18:1) [cell envelope]. 1-phosphatidyl-1D-myo-inositol 3,5-bisphosphate (1-16:0, 2-18:1) transport, vacuolar membrane-cell envelope, no gene assigned.
- 1-phosphatidyl-1D-myo-inositol 3,5-bisphosphate (1-16:1, 2-18:1) [vacuolar membrane] <=> 1-phosphatidyl-1D-myo-inositol 3,5-bisphosphate (1-16:1, 2-18:1) [cell envelope]. 1-phosphatidyl-1D-myo-inositol 3,5-bisphosphate (1-16:1, 2-18:1) transport, vacuolar membrane-cell envelope, no gene assigned.
- 1-phosphatidyl-1D-myo-inositol 3,5-bisphosphate (1-18:0, 2-18:1) [vacuolar membrane] <=> 1-phosphatidyl-1D-myo-inositol 3,5-bisphosphate (1-18:0, 2-18:1) [cell envelope]. 1-phosphatidyl-1D-myo-inositol 3,5-bisphosphate (1-18:0, 2-18:1) transport, vacuolar membrane-cell envelope, no gene assigned.
- 1-phosphatidyl-1D-myo-inositol 3,5-bisphosphate (1-18:1, 2-18:1) [vacuolar membrane] <=> 1-phosphatidyl-1D-myo-inositol 3,5-bisphosphate (1-18:1, 2-18:1) [cell envelope]. 1-phosphatidyl-1D-myo-inositol 3,5-bisphosphate (1-18:1, 2-18:1) transport, vacuolar membrane-cell envelope, no gene assigned.
- H+ [mitochondrion] <=> H+ [mitochondrial membrane]. H+ transport, mitochondrion-mitochondrial membrane, no gene assigned.
- CMP [mitochondrion] => CMP [mitochondrial membrane]. CMP transport, mitochondrion-mitochondrial membrane, encoded by RIM2 [YBR192W].
- CMP [mitochondrial membrane] => CMP [mitochondrion]. CMP transport, mitochondrion-mitochondrial membrane, encoded by RIM2 [YBR192W].
- phosphate [mitochondrion] => phosphate [mitochondrial membrane]. phosphate transport, mitochondrion-mitochondrial membrane, encoded by PIC2 [YER053C].
- phosphate [mitochondrial membrane] => phosphate [mitochondrion]. phosphate transport, mitochondrion-mitochondrial membrane, encoded by PIC2 [YER053C].
- phosphate [mitochondrion] => phosphate [mitochondrial membrane]. phosphate transport, mitochondrion-mitochondrial membrane, encoded by MIR1 [YJR077C].
- phosphate [mitochondrial membrane] => phosphate [mitochondrion]. phosphate transport, mitochondrion-mitochondrial membrane, encoded by MIR1 [YJR077C].
- phosphate [mitochondrion] => phosphate [mitochondrial membrane]. phosphate transport, mitochondrion-mitochondrial membrane, encoded by DIC1 [YLR348C].
- phosphate [mitochondrial membrane] => phosphate [mitochondrion]. phosphate transport, mitochondrion-mitochondrial membrane, encoded by DIC1 [YLR348C].
- diphosphate [mitochondrion] <=> diphosphate [mitochondrial membrane]. diphosphate transport, mitochondrion-mitochondrial membrane, no gene assigned.
- ergosteryl palmitoleate [endoplasmic reticulum membrane] => 0.254413 C16:1 chain [cytoplasm] + 0.633054 ergosterol ester backbone [endoplasmic reticulum membrane]. ergosteryl palmitoleate [endoplasmic reticulum membrane] SLIME rxn, no gene assigned.
- ergosterol ester backbone [endoplasmic reticulum membrane] <=> ergosterol ester backbone [cytoplasm]. ergosterol ester transport, ER membrane-cytoplasm, no gene assigned.
- ergosteryl oleate [endoplasmic reticulum membrane] => 0.282467 C18:1 chain [cytoplasm] + 0.661108 ergosterol ester backbone [endoplasmic reticulum membrane]. ergosteryl oleate [endoplasmic reticulum membrane] SLIME rxn, no gene assigned.
- phosphatidylcholine (1-16:0, 2-16:1) [endoplasmic reticulum membrane] => 0.256429 C16:0 chain [cytoplasm] + 0.254413 C16:1 chain [cytoplasm] + 0.732035 phosphatidylcholine backbone [endoplasmic reticulum membrane]. phosphatidylcholine (1-16:0, 2-16:1) [endoplasmic reticulum membrane] SLIME rxn, no gene assigned.
- phosphatidylcholine backbone [endoplasmic reticulum membrane] <=> phosphatidylcholine backbone [cytoplasm]. phosphatidylcholine transport, ER membrane-cytoplasm, no gene assigned.
- phosphatidylcholine (1-16:1, 2-16:1) [endoplasmic reticulum membrane] => 0.508826 C16:1 chain [cytoplasm] + 0.730019 phosphatidylcholine backbone [endoplasmic reticulum membrane]. phosphatidylcholine (1-16:1, 2-16:1) [endoplasmic reticulum membrane] SLIME rxn, no gene assigned.
- phosphatidylcholine (1-18:0, 2-16:1) [endoplasmic reticulum membrane] => 0.284483 C18:0 chain [cytoplasm] + 0.254413 C16:1 chain [cytoplasm] + 0.744089 phosphatidylcholine backbone [endoplasmic reticulum membrane]. phosphatidylcholine (1-18:0, 2-16:1) [endoplasmic reticulum membrane] SLIME rxn, no gene assigned.
- phosphatidylcholine (1-18:1, 2-16:1) [endoplasmic reticulum membrane] => 0.254413 C16:1 chain [cytoplasm] + 0.282467 C18:1 chain [cytoplasm] + 0.742074 phosphatidylcholine backbone [endoplasmic reticulum membrane]. phosphatidylcholine (1-18:1, 2-16:1) [endoplasmic reticulum membrane] SLIME rxn, no gene assigned.
- phosphatidylcholine (1-16:0, 2-18:1) [endoplasmic reticulum membrane] => 0.256429 C16:0 chain [cytoplasm] + 0.282467 C18:1 chain [cytoplasm] + 0.760089 phosphatidylcholine backbone [endoplasmic reticulum membrane]. phosphatidylcholine (1-16:0, 2-18:1) [endoplasmic reticulum membrane] SLIME rxn, no gene assigned.
- phosphatidylcholine (1-16:1, 2-18:1) [endoplasmic reticulum membrane] => 0.254413 C16:1 chain [cytoplasm] + 0.282467 C18:1 chain [cytoplasm] + 0.758073 phosphatidylcholine backbone [endoplasmic reticulum membrane]. phosphatidylcholine (1-16:1, 2-18:1) [endoplasmic reticulum membrane] SLIME rxn, no gene assigned.
- phosphatidylcholine (1-18:0, 2-18:1) [endoplasmic reticulum membrane] => 0.284483 C18:0 chain [cytoplasm] + 0.282467 C18:1 chain [cytoplasm] + 0.772143 phosphatidylcholine backbone [endoplasmic reticulum membrane]. phosphatidylcholine (1-18:0, 2-18:1) [endoplasmic reticulum membrane] SLIME rxn, no gene assigned.
- phosphatidylcholine (1-18:1, 2-18:1) [endoplasmic reticulum membrane] => 0.564934 C18:1 chain [cytoplasm] + 0.770127 phosphatidylcholine backbone [endoplasmic reticulum membrane]. phosphatidylcholine (1-18:1, 2-18:1) [endoplasmic reticulum membrane] SLIME rxn, no gene assigned.
- triglyceride (1-16:0, 2-16:1, 3-16:0) [endoplasmic reticulum membrane] => 0.512858 C16:0 chain [cytoplasm] + 0.254413 C16:1 chain [cytoplasm] + 0.80532 triglyceride backbone [endoplasmic reticulum membrane]. triglyceride (1-16:0, 2-16:1, 3-16:0) [endoplasmic reticulum membrane] SLIME rxn, no gene assigned.
- triglyceride backbone [endoplasmic reticulum membrane] <=> triglyceride backbone [cytoplasm]. triglyceride transport, ER membrane-cytoplasm, no gene assigned.
- triglyceride (1-16:0, 2-18:1, 3-16:0) [endoplasmic reticulum membrane] => 0.512858 C16:0 chain [cytoplasm] + 0.282467 C18:1 chain [cytoplasm] + 0.833373 triglyceride backbone [endoplasmic reticulum membrane]. triglyceride (1-16:0, 2-18:1, 3-16:0) [endoplasmic reticulum membrane] SLIME rxn, no gene assigned.
- triglyceride (1-16:1, 2-16:1, 3-16:0) [endoplasmic reticulum membrane] => 0.256429 C16:0 chain [cytoplasm] + 0.508826 C16:1 chain [cytoplasm] + 0.803304 triglyceride backbone [endoplasmic reticulum membrane]. triglyceride (1-16:1, 2-16:1, 3-16:0) [endoplasmic reticulum membrane] SLIME rxn, no gene assigned.
- triglyceride (1-16:1, 2-18:1, 3-16:0) [endoplasmic reticulum membrane] => 0.256429 C16:0 chain [cytoplasm] + 0.254413 C16:1 chain [cytoplasm] + 0.282467 C18:1 chain [cytoplasm] + 0.831358 triglyceride backbone [endoplasmic reticulum membrane]. triglyceride (1-16:1, 2-18:1, 3-16:0) [endoplasmic reticulum membrane] SLIME rxn, no gene assigned.
- triglyceride (1-18:0, 2-16:1, 3-16:0) [endoplasmic reticulum membrane] => 0.284483 C18:0 chain [cytoplasm] + 0.256429 C16:0 chain [cytoplasm] + 0.254413 C16:1 chain [cytoplasm] + 0.833373 triglyceride backbone [endoplasmic reticulum membrane]. triglyceride (1-18:0, 2-16:1, 3-16:0) [endoplasmic reticulum membrane] SLIME rxn, no gene assigned.
- triglyceride (1-18:0, 2-18:1, 3-16:0) [endoplasmic reticulum membrane] => 0.284483 C18:0 chain [cytoplasm] + 0.256429 C16:0 chain [cytoplasm] + 0.282467 C18:1 chain [cytoplasm] + 0.861427 triglyceride backbone [endoplasmic reticulum membrane]. triglyceride (1-18:0, 2-18:1, 3-16:0) [endoplasmic reticulum membrane] SLIME rxn, no gene assigned.
- triglyceride (1-18:1, 2-16:1, 3-16:0) [endoplasmic reticulum membrane] => 0.256429 C16:0 chain [cytoplasm] + 0.254413 C16:1 chain [cytoplasm] + 0.282467 C18:1 chain [cytoplasm] + 0.831358 triglyceride backbone [endoplasmic reticulum membrane]. triglyceride (1-18:1, 2-16:1, 3-16:0) [endoplasmic reticulum membrane] SLIME rxn, no gene assigned.
- triglyceride (1-18:1, 2-18:1, 3-16:0) [endoplasmic reticulum membrane] => 0.256429 C16:0 chain [cytoplasm] + 0.564934 C18:1 chain [cytoplasm] + 0.859411 triglyceride backbone [endoplasmic reticulum membrane]. triglyceride (1-18:1, 2-18:1, 3-16:0) [endoplasmic reticulum membrane] SLIME rxn, no gene assigned.
- triglyceride (1-16:0, 2-16:1, 3-16:1) [endoplasmic reticulum membrane] => 0.256429 C16:0 chain [cytoplasm] + 0.508826 C16:1 chain [cytoplasm] + 0.803304 triglyceride backbone [endoplasmic reticulum membrane]. triglyceride (1-16:0, 2-16:1, 3-16:1) [endoplasmic reticulum membrane] SLIME rxn, no gene assigned.
- triglyceride (1-16:0, 2-18:1, 3-16:1) [endoplasmic reticulum membrane] => 0.256429 C16:0 chain [cytoplasm] + 0.254413 C16:1 chain [cytoplasm] + 0.282467 C18:1 chain [cytoplasm] + 0.831358 triglyceride backbone [endoplasmic reticulum membrane]. triglyceride (1-16:0, 2-18:1, 3-16:1) [endoplasmic reticulum membrane] SLIME rxn, no gene assigned.
- triglyceride (1-16:1, 2-16:1, 3-16:1) [endoplasmic reticulum membrane] => 0.763239 C16:1 chain [cytoplasm] + 0.801288 triglyceride backbone [endoplasmic reticulum membrane]. triglyceride (1-16:1, 2-16:1, 3-16:1) [endoplasmic reticulum membrane] SLIME rxn, no gene assigned.
- triglyceride (1-16:1, 2-18:1, 3-16:1) [endoplasmic reticulum membrane] => 0.508826 C16:1 chain [cytoplasm] + 0.282467 C18:1 chain [cytoplasm] + 0.829342 triglyceride backbone [endoplasmic reticulum membrane]. triglyceride (1-16:1, 2-18:1, 3-16:1) [endoplasmic reticulum membrane] SLIME rxn, no gene assigned.
- triglyceride (1-18:0, 2-16:1, 3-16:1) [endoplasmic reticulum membrane] => 0.284483 C18:0 chain [cytoplasm] + 0.508826 C16:1 chain [cytoplasm] + 0.831358 triglyceride backbone [endoplasmic reticulum membrane]. triglyceride (1-18:0, 2-16:1, 3-16:1) [endoplasmic reticulum membrane] SLIME rxn, no gene assigned.
- triglyceride (1-18:0, 2-18:1, 3-16:1) [endoplasmic reticulum membrane] => 0.284483 C18:0 chain [cytoplasm] + 0.254413 C16:1 chain [cytoplasm] + 0.282467 C18:1 chain [cytoplasm] + 0.859411 triglyceride backbone [endoplasmic reticulum membrane]. triglyceride (1-18:0, 2-18:1, 3-16:1) [endoplasmic reticulum membrane] SLIME rxn, no gene assigned.
- triglyceride (1-18:1, 2-16:1, 3-16:1) [endoplasmic reticulum membrane] => 0.508826 C16:1 chain [cytoplasm] + 0.282467 C18:1 chain [cytoplasm] + 0.829342 triglyceride backbone [endoplasmic reticulum membrane]. triglyceride (1-18:1, 2-16:1, 3-16:1) [endoplasmic reticulum membrane] SLIME rxn, no gene assigned.
- triglyceride (1-18:1, 2-18:1, 3-16:1) [endoplasmic reticulum membrane] => 0.254413 C16:1 chain [cytoplasm] + 0.564934 C18:1 chain [cytoplasm] + 0.857395 triglyceride backbone [endoplasmic reticulum membrane]. triglyceride (1-18:1, 2-18:1, 3-16:1) [endoplasmic reticulum membrane] SLIME rxn, no gene assigned.
- triglyceride (1-16:0, 2-16:1, 3-18:0) [endoplasmic reticulum membrane] => 0.284483 C18:0 chain [cytoplasm] + 0.256429 C16:0 chain [cytoplasm] + 0.254413 C16:1 chain [cytoplasm] + 0.833373 triglyceride backbone [endoplasmic reticulum membrane]. triglyceride (1-16:0, 2-16:1, 3-18:0) [endoplasmic reticulum membrane] SLIME rxn, no gene assigned.
- triglyceride (1-16:0, 2-18:1, 3-18:0) [endoplasmic reticulum membrane] => 0.284483 C18:0 chain [cytoplasm] + 0.256429 C16:0 chain [cytoplasm] + 0.282467 C18:1 chain [cytoplasm] + 0.861427 triglyceride backbone [endoplasmic reticulum membrane]. triglyceride (1-16:0, 2-18:1, 3-18:0) [endoplasmic reticulum membrane] SLIME rxn, no gene assigned.
- triglyceride (1-16:1, 2-16:1, 3-18:0) [endoplasmic reticulum membrane] => 0.284483 C18:0 chain [cytoplasm] + 0.508826 C16:1 chain [cytoplasm] + 0.831358 triglyceride backbone [endoplasmic reticulum membrane]. triglyceride (1-16:1, 2-16:1, 3-18:0) [endoplasmic reticulum membrane] SLIME rxn, no gene assigned.
- triglyceride (1-16:1, 2-18:1, 3-18:0) [endoplasmic reticulum membrane] => 0.284483 C18:0 chain [cytoplasm] + 0.254413 C16:1 chain [cytoplasm] + 0.282467 C18:1 chain [cytoplasm] + 0.859411 triglyceride backbone [endoplasmic reticulum membrane]. triglyceride (1-16:1, 2-18:1, 3-18:0) [endoplasmic reticulum membrane] SLIME rxn, no gene assigned.
- triglyceride (1-18:0, 2-16:1, 3-18:0) [endoplasmic reticulum membrane] => 0.568965 C18:0 chain [cytoplasm] + 0.254413 C16:1 chain [cytoplasm] + 0.861427 triglyceride backbone [endoplasmic reticulum membrane]. triglyceride (1-18:0, 2-16:1, 3-18:0) [endoplasmic reticulum membrane] SLIME rxn, no gene assigned.
- triglyceride (1-18:0, 2-18:1, 3-18:0) [endoplasmic reticulum membrane] => 0.568965 C18:0 chain [cytoplasm] + 0.282467 C18:1 chain [cytoplasm] + 0.889481 triglyceride backbone [endoplasmic reticulum membrane]. triglyceride (1-18:0, 2-18:1, 3-18:0) [endoplasmic reticulum membrane] SLIME rxn, no gene assigned.
- triglyceride (1-18:1, 2-16:1, 3-18:0) [endoplasmic reticulum membrane] => 0.284483 C18:0 chain [cytoplasm] + 0.254413 C16:1 chain [cytoplasm] + 0.282467 C18:1 chain [cytoplasm] + 0.859411 triglyceride backbone [endoplasmic reticulum membrane]. triglyceride (1-18:1, 2-16:1, 3-18:0) [endoplasmic reticulum membrane] SLIME rxn, no gene assigned.
- triglyceride (1-18:1, 2-18:1, 3-18:0) [endoplasmic reticulum membrane] => 0.284483 C18:0 chain [cytoplasm] + 0.564934 C18:1 chain [cytoplasm] + 0.887465 triglyceride backbone [endoplasmic reticulum membrane]. triglyceride (1-18:1, 2-18:1, 3-18:0) [endoplasmic reticulum membrane] SLIME rxn, no gene assigned.
- triglyceride (1-16:0, 2-16:1, 3-18:1) [endoplasmic reticulum membrane] => 0.256429 C16:0 chain [cytoplasm] + 0.254413 C16:1 chain [cytoplasm] + 0.282467 C18:1 chain [cytoplasm] + 0.831358 triglyceride backbone [endoplasmic reticulum membrane]. triglyceride (1-16:0, 2-16:1, 3-18:1) [endoplasmic reticulum membrane] SLIME rxn, no gene assigned.
- triglyceride (1-16:0, 2-18:1, 3-18:1) [endoplasmic reticulum membrane] => 0.256429 C16:0 chain [cytoplasm] + 0.564934 C18:1 chain [cytoplasm] + 0.859411 triglyceride backbone [endoplasmic reticulum membrane]. triglyceride (1-16:0, 2-18:1, 3-18:1) [endoplasmic reticulum membrane] SLIME rxn, no gene assigned.
- triglyceride (1-16:1, 2-16:1, 3-18:1) [endoplasmic reticulum membrane] => 0.508826 C16:1 chain [cytoplasm] + 0.282467 C18:1 chain [cytoplasm] + 0.829342 triglyceride backbone [endoplasmic reticulum membrane]. triglyceride (1-16:1, 2-16:1, 3-18:1) [endoplasmic reticulum membrane] SLIME rxn, no gene assigned.
- triglyceride (1-16:1, 2-18:1, 3-18:1) [endoplasmic reticulum membrane] => 0.254413 C16:1 chain [cytoplasm] + 0.564934 C18:1 chain [cytoplasm] + 0.857395 triglyceride backbone [endoplasmic reticulum membrane]. triglyceride (1-16:1, 2-18:1, 3-18:1) [endoplasmic reticulum membrane] SLIME rxn, no gene assigned.
- triglyceride (1-18:0, 2-16:1, 3-18:1) [endoplasmic reticulum membrane] => 0.284483 C18:0 chain [cytoplasm] + 0.254413 C16:1 chain [cytoplasm] + 0.282467 C18:1 chain [cytoplasm] + 0.859411 triglyceride backbone [endoplasmic reticulum membrane]. triglyceride (1-18:0, 2-16:1, 3-18:1) [endoplasmic reticulum membrane] SLIME rxn, no gene assigned.
- triglyceride (1-18:0, 2-18:1, 3-18:1) [endoplasmic reticulum membrane] => 0.284483 C18:0 chain [cytoplasm] + 0.564934 C18:1 chain [cytoplasm] + 0.887465 triglyceride backbone [endoplasmic reticulum membrane]. triglyceride (1-18:0, 2-18:1, 3-18:1) [endoplasmic reticulum membrane] SLIME rxn, no gene assigned.
- triglyceride (1-18:1, 2-16:1, 3-18:1) [endoplasmic reticulum membrane] => 0.254413 C16:1 chain [cytoplasm] + 0.564934 C18:1 chain [cytoplasm] + 0.857395 triglyceride backbone [endoplasmic reticulum membrane]. triglyceride (1-18:1, 2-16:1, 3-18:1) [endoplasmic reticulum membrane] SLIME rxn, no gene assigned.
- triglyceride (1-18:1, 2-18:1, 3-18:1) [endoplasmic reticulum membrane] => 0.8474 C18:1 chain [cytoplasm] + 0.885449 triglyceride backbone [endoplasmic reticulum membrane]. triglyceride (1-18:1, 2-18:1, 3-18:1) [endoplasmic reticulum membrane] SLIME rxn, no gene assigned.
- heme a [mitochondrion] <=> heme a [cytoplasm]. heme a transport, no gene assigned.
- ceramide-1 (C24) [Golgi] => 0.284483 C18:0 chain [cytoplasm] + 0.368644 C24:0 chain [cytoplasm] + 0.652142 ceramide backbone [Golgi]. ceramide-1 (C24) [Golgi] SLIME rxn, no gene assigned.
- ceramide-1 (C26) [Golgi] => 0.284483 C18:0 chain [cytoplasm] + 0.396698 C26:0 chain [cytoplasm] + 0.680196 ceramide backbone [Golgi]. ceramide-1 (C26) [Golgi] SLIME rxn, no gene assigned.
- ceramide-2 (C24) [Golgi] => 0.284483 C18:0 chain [cytoplasm] + 0.368644 C24:0 chain [cytoplasm] + 0.668141 ceramide backbone [Golgi]. ceramide-2 (C24) [Golgi] SLIME rxn, no gene assigned.
- ceramide-2 (C26) [Golgi] => 0.284483 C18:0 chain [cytoplasm] + 0.396698 C26:0 chain [cytoplasm] + 0.696195 ceramide backbone [Golgi]. ceramide-2 (C26) [Golgi] SLIME rxn, no gene assigned.
- ceramide-4 (C24) [Golgi] => 0.284483 C18:0 chain [cytoplasm] + 0.368644 C24:0 chain [cytoplasm] + 0.70014 ceramide backbone [Golgi]. ceramide-4 (C24) [Golgi] SLIME rxn, no gene assigned.
- ceramide-4 (C26) [Golgi] => 0.284483 C18:0 chain [cytoplasm] + 0.396698 C26:0 chain [cytoplasm] + 0.728194 ceramide backbone [Golgi]. ceramide-4 (C26) [Golgi] SLIME rxn, no gene assigned.
- phytosphingosine [endoplasmic reticulum] => 0.284483 C18:0 chain [cytoplasm] + 0.317513 long-chain base backbone [endoplasmic reticulum]. phytosphingosine [endoplasmic reticulum] SLIME rxn, no gene assigned.
- long-chain base backbone [endoplasmic reticulum] => long-chain base backbone [cytoplasm]. long-chain base transport, no gene assigned.
- phytosphingosine 1-phosphate [endoplasmic reticulum] => 0.284483 C18:0 chain [cytoplasm] + 0.397493 long-chain base phosphate backbone [endoplasmic reticulum]. phytosphingosine 1-phosphate [endoplasmic reticulum] SLIME rxn, no gene assigned.
- long-chain base phosphate backbone [endoplasmic reticulum] => long-chain base phosphate backbone [cytoplasm]. long-chain base phosphate transport, no gene assigned.
- sphinganine [endoplasmic reticulum] => 0.284483 C18:0 chain [cytoplasm] + 0.302521 long-chain base backbone [endoplasmic reticulum]. sphinganine [endoplasmic reticulum] SLIME rxn, no gene assigned.
- sphinganine 1-phosphate [endoplasmic reticulum] => 0.284483 C18:0 chain [cytoplasm] + 0.380485 long-chain base phosphate backbone [endoplasmic reticulum]. sphinganine 1-phosphate [endoplasmic reticulum] SLIME rxn, no gene assigned.
- sn-2-acyl-1-lysophosphatidylinositol (16:1) [endoplasmic reticulum membrane] => 0.254413 C16:1 chain [cytoplasm] + 0.564567 sn-2-acyl-1-lysophosphatidylinositol backbone [endoplasmic reticulum membrane]. sn-2-acyl-1-lysophosphatidylinositol (16:1) [endoplasmic reticulum membrane] SLIME rxn, no gene assigned.
- sn-2-acyl-1-lysophosphatidylinositol backbone [endoplasmic reticulum membrane] => sn-2-acyl-1-lysophosphatidylinositol backbone [cytoplasm]. sn-2-acyl-1-lysophosphatidylinositol transport, no gene assigned.
- sn-2-acyl-1-lysophosphatidylinositol (18:1) [endoplasmic reticulum membrane] => 0.282467 C18:1 chain [cytoplasm] + 0.592621 sn-2-acyl-1-lysophosphatidylinositol backbone [endoplasmic reticulum membrane]. sn-2-acyl-1-lysophosphatidylinositol (18:1) [endoplasmic reticulum membrane] SLIME rxn, no gene assigned.
- phosphatidylglycerol (1-16:0, 2-16:1) [mitochondrial membrane] => 0.256429 C16:0 chain [cytoplasm] + 0.254413 C16:1 chain [cytoplasm] + 0.720965 phosphatidylglycerol backbone [mitochondrial membrane]. phosphatidylglycerol (1-16:0, 2-16:1) [mitochondrial membrane] SLIME rxn, no gene assigned.
- phosphatidylglycerol backbone [mitochondrial membrane] => phosphatidylglycerol backbone [cytoplasm]. phosphatidylglycerol transport, no gene assigned.
- phosphatidylglycerol (1-16:1, 2-16:1) [mitochondrial membrane] => 0.508826 C16:1 chain [cytoplasm] + 0.71895 phosphatidylglycerol backbone [mitochondrial membrane]. phosphatidylglycerol (1-16:1, 2-16:1) [mitochondrial membrane] SLIME rxn, no gene assigned.
- phosphatidylglycerol (1-18:0, 2-16:1) [mitochondrial membrane] => 0.284483 C18:0 chain [cytoplasm] + 0.254413 C16:1 chain [cytoplasm] + 0.749019 phosphatidylglycerol backbone [mitochondrial membrane]. phosphatidylglycerol (1-18:0, 2-16:1) [mitochondrial membrane] SLIME rxn, no gene assigned.
- phosphatidylglycerol (1-18:1, 2-16:1) [mitochondrial membrane] => 0.254413 C16:1 chain [cytoplasm] + 0.282467 C18:1 chain [cytoplasm] + 0.747003 phosphatidylglycerol backbone [mitochondrial membrane]. phosphatidylglycerol (1-18:1, 2-16:1) [mitochondrial membrane] SLIME rxn, no gene assigned.
- phosphatidylglycerol (1-16:0, 2-18:1) [mitochondrial membrane] => 0.256429 C16:0 chain [cytoplasm] + 0.282467 C18:1 chain [cytoplasm] + 0.749019 phosphatidylglycerol backbone [mitochondrial membrane]. phosphatidylglycerol (1-16:0, 2-18:1) [mitochondrial membrane] SLIME rxn, no gene assigned.
- phosphatidylglycerol (1-16:1, 2-18:1) [mitochondrial membrane] => 0.254413 C16:1 chain [cytoplasm] + 0.282467 C18:1 chain [cytoplasm] + 0.747003 phosphatidylglycerol backbone [mitochondrial membrane]. phosphatidylglycerol (1-16:1, 2-18:1) [mitochondrial membrane] SLIME rxn, no gene assigned.
- cardiolipin (1-16:0, 2-16:1, 3-16:0, 4-16:1) [mitochondrial membrane] => 0.512858 C16:0 chain [cytoplasm] + 0.508826 C16:1 chain [cytoplasm] + 1.35185 cardiolipin backbone [mitochondrial membrane]. cardiolipin (1-16:0, 2-16:1, 3-16:0, 4-16:1) [mitochondrial membrane] SLIME rxn, no gene assigned.
- cardiolipin backbone [mitochondrial membrane] => cardiolipin backbone [cytoplasm]. cardiolipin transport, no gene assigned.
- cardiolipin (1-16:0, 2-16:1, 3-16:1, 4-16:1) [mitochondrial membrane] => 0.256429 C16:0 chain [cytoplasm] + 0.763239 C16:1 chain [cytoplasm] + 1.34782 cardiolipin backbone [mitochondrial membrane]. cardiolipin (1-16:0, 2-16:1, 3-16:1, 4-16:1) [mitochondrial membrane] SLIME rxn, no gene assigned.
- cardiolipin (1-16:0, 2-16:1, 3-18:0, 4-16:1) [mitochondrial membrane] => 0.284483 C18:0 chain [cytoplasm] + 0.256429 C16:0 chain [cytoplasm] + 0.508826 C16:1 chain [cytoplasm] + 1.37991 cardiolipin backbone [mitochondrial membrane]. cardiolipin (1-16:0, 2-16:1, 3-18:0, 4-16:1) [mitochondrial membrane] SLIME rxn, no gene assigned.
- cardiolipin (1-16:0, 2-16:1, 3-18:1, 4-16:1) [mitochondrial membrane] => 0.256429 C16:0 chain [cytoplasm] + 0.508826 C16:1 chain [cytoplasm] + 0.282467 C18:1 chain [cytoplasm] + 1.37587 cardiolipin backbone [mitochondrial membrane]. cardiolipin (1-16:0, 2-16:1, 3-18:1, 4-16:1) [mitochondrial membrane] SLIME rxn, no gene assigned.
- cardiolipin (1-16:0, 2-16:1, 3-16:0, 4-18:1) [mitochondrial membrane] => 0.512858 C16:0 chain [cytoplasm] + 0.254413 C16:1 chain [cytoplasm] + 0.282467 C18:1 chain [cytoplasm] + 1.37991 cardiolipin backbone [mitochondrial membrane]. cardiolipin (1-16:0, 2-16:1, 3-16:0, 4-18:1) [mitochondrial membrane] SLIME rxn, no gene assigned.
- cardiolipin (1-16:0, 2-16:1, 3-16:1, 4-18:1) [mitochondrial membrane] => 0.256429 C16:0 chain [cytoplasm] + 0.508826 C16:1 chain [cytoplasm] + 0.282467 C18:1 chain [cytoplasm] + 1.37587 cardiolipin backbone [mitochondrial membrane]. cardiolipin (1-16:0, 2-16:1, 3-16:1, 4-18:1) [mitochondrial membrane] SLIME rxn, no gene assigned.
- cardiolipin (1-16:1, 2-16:1, 3-16:0, 4-16:1) [mitochondrial membrane] => 0.256429 C16:0 chain [cytoplasm] + 0.763239 C16:1 chain [cytoplasm] + 1.34984 cardiolipin backbone [mitochondrial membrane]. cardiolipin (1-16:1, 2-16:1, 3-16:0, 4-16:1) [mitochondrial membrane] SLIME rxn, no gene assigned.
- cardiolipin (1-16:1, 2-16:1, 3-16:1, 4-16:1) [mitochondrial membrane] => 1.01765 C16:1 chain [cytoplasm] + 1.3458 cardiolipin backbone [mitochondrial membrane]. cardiolipin (1-16:1, 2-16:1, 3-16:1, 4-16:1) [mitochondrial membrane] SLIME rxn, no gene assigned.
- cardiolipin (1-16:1, 2-16:1, 3-18:0, 4-16:1) [mitochondrial membrane] => 0.284483 C18:0 chain [cytoplasm] + 0.763239 C16:1 chain [cytoplasm] + 1.37789 cardiolipin backbone [mitochondrial membrane]. cardiolipin (1-16:1, 2-16:1, 3-18:0, 4-16:1) [mitochondrial membrane] SLIME rxn, no gene assigned.